MegaModel for ASV00033 from 4 GCFs (ModelSEED/ProjectNotebooks): Glycerophospholipid metabolism
Organism: Bifidobacterium adolescentis ATCC 15703
107 reactions and 9 genes.
The model file names no subsystems; reactions are grouped by the subsystem or pathway that their identifiers have in BiGG, VMH, KEGG or MetaCyc, so a group may be only a fragment of its pathway.

- 1-tetradecanoyl-sn-glycerol 3-phosphate + Tetradecanoyl-CoA (n-C14:0CoA) -> 1,2-ditetradecanoyl-sn-glycerol 3-phosphate + CoA in the cytosol. myristoyl-1-acylglycerol-3-phosphate O-acyltransferase (EC 2.3.1.51), encoded by 367928.17.peg.1099 or 367928.17.peg.203. MetaNetX MNXR94333.
- CTP + H+ + 1,2-ditetradecanoyl-sn-glycerol 3-phosphate -> CDP-1,2-ditetradecanoylglycerol + Diphosphate in the cytosol. CDP-diacylglycerol synthetase (n-C14:0) (EC 2.7.7.41), encoded by 367928.17.peg.843. MetaNetX MNXR82152.
- CDP-1,2-ditetradecanoylglycerol + Glycerol 3-phosphate -> Phosphatidylglycerophosphate (ditetradecanoyl, n-C14:0) + CMP + H+ in the cytosol. Phosphatidylglycerol synthase (n-C14:0) (EC 2.7.8.5), encoded by 367928.17.peg.859 or 367928.17.peg.1111 or 367928.17.peg.854. MetaNetX MNXR69693.
- 1-hexadecanoyl-sn-glycerol 3-phosphate + Palmitoyl-CoA (n-C16:0CoA) -> 1,2-dihexadecanoyl-sn-glycerol 3-phosphate + CoA in the cytosol. palmitoyl-1-acylglycerol-3-phosphate O-acyltransferase (EC 2.3.1.51), encoded by 367928.17.peg.1099 or 367928.17.peg.203. MetaNetX MNXR94332.
- CTP + H+ + 1,2-dihexadecanoyl-sn-glycerol 3-phosphate -> CDP-1,2-dihexadecanoylglycerol + Diphosphate in the cytosol. CDP-diacylglycerol synthetase (n-C16:0) (EC 2.7.7.41), encoded by 367928.17.peg.843. MetaNetX MNXR82153.
- CDP-1,2-dihexadecanoylglycerol + Glycerol 3-phosphate -> Phosphatidylglycerophosphate (dihexadecanoyl, n-C16:0) + CMP + H+ in the cytosol. Phosphatidylglycerol synthase (n-C16:0) (EC 2.7.8.5), encoded by 367928.17.peg.859 or 367928.17.peg.1111 or 367928.17.peg.854. MetaNetX MNXR69695.
- 1-anteisopentadecanoyl-sn-glycerol 3-phosphate (12-methyl-tetradecanoyl, anteiso-C15) + fa4coa,Anteiso-C15:0 CoA Anteisopentadecanoyl-CoA -> 1,2-dianteisopentadecanoyl-sn-glycerol 3-phosphate (12-methyl-tetradecanoyl, anteiso-C15) + CoA + H+ in the cytosol. anteisopentadecanoyl-1-acylglycerol-3-phosphate O-acyltransferase (EC 2.3.1.51), encoded by 367928.17.peg.1099 or 367928.17.peg.203. MetaNetX MNXR28675.
- CTP + H+ + 1,2-dianteisopentadecanoyl-sn-glycerol 3-phosphate (12-methyl-tetradecanoyl, anteiso-C15) -> CDP-1,2-dianteisopentadecanoylglycerol (12-methyl-tetradecanoyl, anteiso-C15) + Diphosphate in the cytosol. anteisopentadecanoyl-phosphatidate cytidylyltransferase (EC 2.7.7.41), encoded by 367928.17.peg.843. MetaNetX MNXR80505.
- CDP-1,2-dianteisopentadecanoylglycerol (12-methyl-tetradecanoyl, anteiso-C15) + Glycerol 3-phosphate -> Phosphatidylglycerophosphate (12-methyl-tetradecanoyl, anteiso-C15) + CMP + H+ in the cytosol. anteisopentadecanoyl-CDPdiacylglycerolsn-glycerol-3-phosphate 3-phosphatidyltransferase (EC 2.7.8.5), encoded by 367928.17.peg.859 or 367928.17.peg.1111 or 367928.17.peg.854. MetaNetX MNXR28720.
- 1-isotetradecanoyl-sn-glycerol 3-phosphate (12-methyl-tridecanoyl, iso-C14) + fa1coa,Iso-C14:0 CoA Isotetradecanoyl-CoA -> 1,2-diisotetradecanoyl-sn-glycerol 3-phosphate (12-methyl-tridecanoyl, iso-C14) + CoA + H+ in the cytosol. isotetradecanoyl-1-acylglycerol-3-phosphate O-acyltransferase (EC 2.3.1.51), encoded by 367928.17.peg.1099 or 367928.17.peg.203. MetaNetX MNXR28673.
- CTP + H+ + 1,2-diisotetradecanoyl-sn-glycerol 3-phosphate (12-methyl-tridecanoyl, iso-C14) -> CDP-1,2-diisotetradecanoylglycerol (12-methyl-tridecanoyl, iso-C14) + Diphosphate in the cytosol. isotetradecanoyl-phosphatidate cytidylyltransferase (EC 2.7.7.41), encoded by 367928.17.peg.843. MetaNetX MNXR80503.
- CDP-1,2-diisotetradecanoylglycerol (12-methyl-tridecanoyl, iso-C14) + Glycerol 3-phosphate -> Phosphatidylglycerophosphate (12-methyltridecanoyl, iso-C14) + CMP + H+ in the cytosol. isotetradecanoyl-CDPdiacylglycerolsn-glycerol-3-phosphate 3-phosphatidyltransferase (EC 2.7.8.5), encoded by 367928.17.peg.859 or 367928.17.peg.1111 or 367928.17.peg.854. MetaNetX MNXR28718.
- 1-isopentadecanoyl-sn-glycerol 3-phosphate (13-methyl-tetradecanoyl, iso-C15) + fa3coa,Iso-C15:0 CoA Isopentadecanoyl-CoA -> 1,2-diisopentadecanoyl-sn-glycerol 3-phosphate (13-methyl-tetradecanoyl, iso-C15) + CoA + H+ in the cytosol. isopentadecanoyl-1-acylglycerol-3-phosphate O-acyltransferase (EC 2.3.1.51), encoded by 367928.17.peg.1099 or 367928.17.peg.203. MetaNetX MNXR28674.
- CTP + H+ + 1,2-diisopentadecanoyl-sn-glycerol 3-phosphate (13-methyl-tetradecanoyl, iso-C15) -> CDP-1,2-diisopentadecanoylglycerol (13-methyl-tetradecanoyl, iso-C15) + Diphosphate in the cytosol. isopentadecanoyl-phosphatidate cytidylyltransferase (EC 2.7.7.41), encoded by 367928.17.peg.843. MetaNetX MNXR80504.
- CDP-1,2-diisopentadecanoylglycerol (13-methyl-tetradecanoyl, iso-C15) + Glycerol 3-phosphate -> Phosphatidylglycerophosphate (13-methyltetradecanoyl, iso-C15) + CMP + H+ in the cytosol. isopentadecanoyl-CDPdiacylglycerolsn-glycerol-3-phosphate 3-phosphatidyltransferase (EC 2.7.8.5), encoded by 367928.17.peg.859 or 367928.17.peg.1111 or 367928.17.peg.854. MetaNetX MNXR28719.
- 1-isohexadecanoyl-sn-glycerol 3-phosphate (14-methyl-pentadecanoyl, iso-C16) + fa6coa,Iso-C16:0 CoA Isohexadecanoyl-CoA -> 1,2-diisohexadecanoyl-sn-glycerol 3-phosphate (14-methyl-pentadecanoyl, iso-C16) + CoA + H+ in the cytosol. isohexadecanoyl-1-acylglycerol-3-phosphate O-acyltransferase (EC 2.3.1.51), encoded by 367928.17.peg.1099 or 367928.17.peg.203. MetaNetX MNXR28676.
- CTP + H+ + 1,2-diisohexadecanoyl-sn-glycerol 3-phosphate (14-methyl-pentadecanoyl, iso-C16) -> CDP-1,2-diisohexadecanoylglycerol (14-methyl-pentadecanoyl, iso-C16) + Diphosphate in the cytosol. isohexadecanoyl-phosphatidate cytidylyltransferase (EC 2.7.7.41), encoded by 367928.17.peg.843. MetaNetX MNXR80506.
- CDP-1,2-diisohexadecanoylglycerol (14-methyl-pentadecanoyl, iso-C16) + Glycerol 3-phosphate -> Phosphatidylglycerophosphate (14-methylpentadecanoyl, iso-C16) + CMP + H+ in the cytosol. isohexadecanoyl-CDPdiacylglycerolsn-glycerol-3-phosphate 3-phosphatidyltransferase (EC 2.7.8.5), encoded by 367928.17.peg.859 or 367928.17.peg.1111 or 367928.17.peg.854. MetaNetX MNXR28721.
- 1-acyl-sn-glycerol 3-phosphate(2-) + Dodecanoyl-ACP (n-C12:0ACP) -> 1,2-didodecanoyl-sn-glycerol 3-phosphate + acyl carrier protein in the cytosol. 1-tetradecanoyl-sn-glycerol 3-phosphate O-acyltransferase (n-C12:0) (EC 2.3.1.51), encoded by 367928.17.peg.1099 or 367928.17.peg.203. MetaNetX MNXR68311.
- 2-methylbutanoyl-CoA(4-) + acyl carrier protein <-> 2-methylbutanoyl-ACP,2-methylbutyryl-ACP + CoA in the cytosol. 2-methylbutanoyl-CoA[acyl-carrier-protein] transferase (EC 2.3.1.180), no gene assigned. MetaNetX MNXR53357.
- 14-methyl-hexa-decanoyl-ACP + CoA <-> acyl carrier protein + fa12coa,Anteiso-C17:0 CoA Anteisoheptadecanoyl-CoA in the cytosol. 14-methyl-hexa-decanoyl-ACP[acyl-carrier-protein] transferase (EC 2.3.1.180), no gene assigned. MetaNetX MNXR53361.
- 15-methyl-hexa-decanoyl-ACP + CoA <-> acyl carrier protein + fa11coa, Iso-C17:0 CoA Isoheptadecanoyl-CoA in the cytosol. 15-methyl-hexa-decanoyl-ACP[acyl-carrier-protein] transferase (EC 2.3.1.180), no gene assigned. MetaNetX MNXR53363.
- Isovaleryl-CoA + acyl carrier protein <-> 3-methylbutanoyl-ACP,isovaleryl-ACP + CoA in the cytosol. 3-methylbutanoyl-CoA[acyl-carrier-protein] transferase (EC 2.3.1.180), no gene assigned. MetaNetX MNXR53358.
- 1-isoheptadecanoyl-sn-glycerol 3-phosphate (15-methyl-hexadecanoyl, iso-C17) + fa11coa, Iso-C17:0 CoA Isoheptadecanoyl-CoA -> 1,2-diisoheptadecanoyl-sn-glycerol 3-phosphate (15-methyl-hexadecanoyl, iso-C17) + CoA in the cytosol. isoheptadecanoyl-1-acylglycerol-3-phosphate O-acyltransferase (EC 2.3.1.51), encoded by 367928.17.peg.1099 or 367928.17.peg.203. MetaNetX MNXR28672.
- CTP + H+ + 1,2-diisoheptadecanoyl-sn-glycerol 3-phosphate (15-methyl-hexadecanoyl, iso-C17) -> CDP-1,2-diisoheptadecanoylglycerol (15-methyl-hexadecanoyl, iso-C17) + Diphosphate in the cytosol. isoheptadecanoyl-phosphatidate cytidylyltransferase (EC 2.7.7.41), encoded by 367928.17.peg.843. MetaNetX MNXR80501.
- CDP-1,2-diisoheptadecanoylglycerol (15-methyl-hexadecanoyl, iso-C17) + Glycerol 3-phosphate -> CMP + H+ + Phosphatidylglycerophosphate (15-methyl-hexadecanoyl, iso-C17) in the cytosol. isoheptadecanoyl-CDPdiacylglycerolsn-glycerol-3-phosphate 3-phosphatidyltransferase (EC 2.7.8.5), encoded by 367928.17.peg.859 or 367928.17.peg.1111 or 367928.17.peg.854. MetaNetX MNXR28716.
- Phosphatidylglycerophosphate (15-methyl-hexadecanoyl, iso-C17) + H2O -> Phosphatidylglycerol (15-methyl-hexadecanoyl, iso-C17) + phosphate in the cytosol. isoheptadecanoyl-Phosphatidylglycerophosphate phosphohydrolase (EC 3.1.3.27), no gene assigned. MetaNetX MNXR28722.
- 2 Phosphatidylglycerol (15-methyl-hexadecanoyl, iso-C17) <-> cardiolipin (15-methyl-hexadecanoyl, iso-C17) + Glycerol in the cytosol. isoheptadecanoyl-cardiolipin synthase (EC 2.7.8.-), no gene assigned. MetaNetX MNXR80556.
- 2 Phosphatidylglycerol (dioctadecanoyl, n-C18:0) <-> cardiolipin (tetraoctadecanoyl, n-C18:0) + Glycerol in the cytosol. stearoyl-cardiolipin synthase (EC 2.7.8.-), no gene assigned. MetaNetX MNXR80555.
- 2 Phosphatidylglycerol (14-methyl-hexadecanoyl, anteiso-C17) <-> cardiolipin (14-methyl-hexadecanoyl, anteiso-C17) + Glycerol in the cytosol. anteisoheptadecanoyl-cardiolipin synthase (EC 2.7.8.-), no gene assigned. MetaNetX MNXR80557.
- CDP-1,2-diisoheptadecanoylglycerol (15-methyl-hexadecanoyl, iso-C17) + L-serine -> CMP + H+ + Phosphatidylserine (15-methyl-hexadecanoyl, iso-C17) in the cytosol. isoheptadecanoyl-CDPdiacylglycerol-serine O-phosphatidyltransferase (EC 2.7.8.8), no gene assigned. MetaNetX MNXR28683.
- Phosphatidylserine (15-methyl-hexadecanoyl, iso-C17) + H+ -> Phosphatidylethanolamine (15-methyl-hexadecanoyl, iso-C17) + CO2 in the cytosol. isoheptadecanoyl-phosphatidylserine decarboxylase (EC 4.1.1.65), no gene assigned. MetaNetX MNXR28689.
- Glycerol 3-phosphate + fa11coa, Iso-C17:0 CoA Isoheptadecanoyl-CoA -> 1-isoheptadecanoyl-sn-glycerol 3-phosphate (15-methyl-hexadecanoyl, iso-C17) + CoA in the cytosol. isoheptadecanoyl-glycerol-3-phosphate O-acyltransferase (EC 2.3.1.15), no gene assigned. MetaNetX MNXR28662.
- 1-anteisoheptadecanoyl-sn-glycerol 3-phosphate (14-methyl-hexadecanoyl, anteiso-C17) + fa12coa,Anteiso-C17:0 CoA Anteisoheptadecanoyl-CoA -> 1,2-dianteisoheptadecanoyl-sn-glycerol 3-phosphate (14-methyl-hexadecanoyl, anteiso-C17) + CoA in the cytosol. anteisoheptadecanoyl-1-acylglycerol-3-phosphate O-acyltransferase (EC 2.3.1.51), encoded by 367928.17.peg.1099 or 367928.17.peg.203. MetaNetX MNXR28671.
- CTP + H+ + 1,2-dianteisoheptadecanoyl-sn-glycerol 3-phosphate (14-methyl-hexadecanoyl, anteiso-C17) -> CDP-1,2-dianteisoheptadecanoylglycerol (14-methyl-hexadecanoyl, anteiso-C17) + Diphosphate in the cytosol. anteisoheptadecanoyl-phosphatidate cytidylyltransferase (EC 2.7.7.41), encoded by 367928.17.peg.843. MetaNetX MNXR80502.
- CDP-1,2-dianteisoheptadecanoylglycerol (14-methyl-hexadecanoyl, anteiso-C17) + Glycerol 3-phosphate -> CMP + H+ + Phosphatidylglycerophosphate (14-methyl-hexadecanoyl, anteiso-C17) in the cytosol. anteisoheptadecanoyl-CDPdiacylglycerolsn-glycerol-3-phosphate 3-phosphatidyltransferase (EC 2.7.8.5), encoded by 367928.17.peg.859 or 367928.17.peg.1111 or 367928.17.peg.854. MetaNetX MNXR28717.
- Phosphatidylglycerophosphate (14-methyl-hexadecanoyl, anteiso-C17) + H2O -> Phosphatidylglycerol (14-methyl-hexadecanoyl, anteiso-C17) + phosphate in the cytosol. anteisoheptadecanoyl-Phosphatidylglycerophosphate phosphohydrolase (EC 3.1.3.27), no gene assigned. MetaNetX MNXR28723.
- CDP-1,2-dianteisoheptadecanoylglycerol (14-methyl-hexadecanoyl, anteiso-C17) + L-serine -> CMP + H+ + Phosphatidylserine (14-methyl-hexadecanoyl, anteiso-C17) in the cytosol. anteisoheptadecanoyl-CDPdiacylglycerol-serine O-phosphatidyltransferase (EC 2.7.8.8), no gene assigned. MetaNetX MNXR28684.
- Phosphatidylserine (14-methyl-hexadecanoyl, anteiso-C17) + H+ -> Phosphatidylethanolamine (14-methyl-hexadecanoyl, anteiso-C17) + CO2 in the cytosol. anteisoheptadecanoyl-phosphatidylserine decarboxylase (EC 4.1.1.65), no gene assigned. MetaNetX MNXR28690.
- fa12coa,Anteiso-C17:0 CoA Anteisoheptadecanoyl-CoA + Glycerol 3-phosphate -> 1-anteisoheptadecanoyl-sn-glycerol 3-phosphate (14-methyl-hexadecanoyl, anteiso-C17) + CoA in the cytosol. anteisoheptadecanoyl-glycerol-3-phosphate O-acyltransferase (EC 2.3.1.15), no gene assigned. MetaNetX MNXR28663.
- CTP + H+ + 1,2-didodecanoyl-sn-glycerol 3-phosphate -> CDP-1,2-didodecanoylglycerol + Diphosphate in the cytosol. CDP-diacylglycerol synthetase (n-C12:0) (EC 2.7.7.41), encoded by 367928.17.peg.843. MetaNetX MNXR68647.
- CDP-1,2-didodecanoylglycerol + Glycerol 3-phosphate -> Phosphatidylglycerophosphate (didodecanoyl, n-C12:0) + CMP + H+ in the cytosol. Phosphatidylglycerol synthase (n-C12:0) (EC 2.7.8.5), encoded by 367928.17.peg.859 or 367928.17.peg.1111 or 367928.17.peg.854. MetaNetX MNXR69692.
- Myristoyl-ACP (n-C14:0ACP) + 1-tetradecanoyl-sn-glycerol 3-phosphate -> acyl carrier protein + 1,2-ditetradecanoyl-sn-glycerol 3-phosphate in the cytosol. 1-tetradecanoyl-sn-glycerol 3-phosphate O-acyltransferase (n-C14:0) (EC 2.3.1.51), encoded by 367928.17.peg.1099 or 367928.17.peg.203. MetaNetX MNXR81582.
- 1-tetradec-7-enoyl-sn-glycerol 3-phosphate + cis-tetradec-7-enoyl-[acyl-carrier protein] (n-C14:1) -> 1,2-ditetradec-7-enoyl-sn-glycerol 3-phosphate + acyl carrier protein in the cytosol. 1-tetradec-7-enoyl-sn-glycerol 3-phosphate O-acyltransferase (n-C14:1) (EC 2.3.1.51), encoded by 367928.17.peg.1099 or 367928.17.peg.203. MetaNetX MNXR68313.
- CTP + H+ + 1,2-ditetradec-7-enoyl-sn-glycerol 3-phosphate -> CDP-1,2-ditetradec-7-enoylglycerol + Diphosphate in the cytosol. CDP-diacylglycerol synthetase (n-C14:1) (EC 2.7.7.41), encoded by 367928.17.peg.843. MetaNetX MNXR68649.
- CDP-1,2-ditetradec-7-enoylglycerol + Glycerol 3-phosphate -> Phosphatidylglycerophosphate (ditetradec-7-enoyl, n-C14:1) + CMP + H+ in the cytosol. Phosphatidylglycerol synthase (n-C14:1) (EC 2.7.8.5), encoded by 367928.17.peg.859 or 367928.17.peg.1111 or 367928.17.peg.854. MetaNetX MNXR69694.
- Palmitoyl-ACP (n-C16:0ACP) + 1-hexadecanoyl-sn-glycerol 3-phosphate -> acyl carrier protein + 1,2-dihexadecanoyl-sn-glycerol 3-phosphate in the cytosol. 1-hexadecanoyl-sn-glycerol 3-phosphate O-acyltransferase (n-C16:0) (EC 2.3.1.51), encoded by 367928.17.peg.1099 or 367928.17.peg.203. MetaNetX MNXR81583.
- 1-hexadec-9-enoyl-sn-glycerol 3-phosphate + cis-hexadec-9-enoyl-[acyl-carrier protein] (n-C16:1) -> 1,2-dihexadec-9-enoyl-sn-glycerol 3-phosphate + acyl carrier protein in the cytosol. 1-hexadec-7-enoyl-sn-glycerol 3-phosphate O-acyltransferase (n-C16:1) (EC 2.3.1.51), encoded by 367928.17.peg.1099 or 367928.17.peg.203. MetaNetX MNXR81585.
- CTP + H+ + 1,2-dihexadec-9-enoyl-sn-glycerol 3-phosphate -> CDP-1,2-dihexadec-9-enoylglycerol + Diphosphate in the cytosol. CDP-diacylglycerol synthetase (n-C16:1) (EC 2.7.7.41), encoded by 367928.17.peg.843. MetaNetX MNXR68652.
- CDP-1,2-dihexadec-9-enoylglycerol + Glycerol 3-phosphate -> Phosphatidylglycerophosphate (dihexadec-9-enoyl, n-C16:1) + CMP + H+ in the cytosol. Phosphatidylglycerol synthase (n-C16:1) (EC 2.7.8.5), encoded by 367928.17.peg.859 or 367928.17.peg.1111 or 367928.17.peg.854. MetaNetX MNXR69697.
- 1-octadec-11-enoyl-sn-glycerol 3-phosphate + cis-octadec-11-enoyl-[acyl-carrier protein] (n-C18:1) -> 1,2-dioctadec-11-enoyl-sn-glycerol 3-phosphate + acyl carrier protein in the cytosol. 1-octadec-7-enoyl-sn-glycerol 3-phosphate O-acyltransferase (n-C18:1) (EC 2.3.1.51), encoded by 367928.17.peg.1099 or 367928.17.peg.203. MetaNetX MNXR81588.
- CTP + H+ + 1,2-dioctadec-11-enoyl-sn-glycerol 3-phosphate -> CDP-1,2-dioctadec-11-enoylglycerol + Diphosphate in the cytosol. CDP-diacylglycerol synthetase (n-C18:1) (EC 2.7.7.41), encoded by 367928.17.peg.843. MetaNetX MNXR68654.
- CDP-1,2-dioctadec-11-enoylglycerol + Glycerol 3-phosphate -> Phosphatidylglycerophosphate (dioctadec-11-enoyl, n-C18:1) + CMP + H+ in the cytosol. Phosphatidylglycerol synthase (n-C18:1) (EC 2.7.8.5), encoded by 367928.17.peg.859 or 367928.17.peg.1111 or 367928.17.peg.854. MetaNetX MNXR69699.
- sn-Glycero-3-phosphocholine + H2O -> Choline + Glycerol 3-phosphate + H+ in the cytosol. Glycerophosphodiester Phosphodiesterase (Glycerophosphocholine) (EC 3.1.4.2, 3.1.4.46), encoded by 367928.17.peg.136. Rhea 16064; KEGG R01030; MetaNetX MNXR100410.
- Glycerol 3-phosphate + Octadecanoyl-ACP (n-C18:0ACP) -> 1-octadecanoyl-sn-glycerol 3-phosphate + acyl carrier protein in the cytosol. glycerol-3-phosphate acyltransferase (C18:0) (EC 2.3.1.15), no gene assigned. MetaNetX MNXR82926.
- 1-octadecanoyl-sn-glycerol 3-phosphate + Stearoyl-CoA (n-C18:0CoA) -> 1,2-dioctadecanoyl-sn-glycerol 3-phosphate + CoA in the cytosol. stearoyl-1-acylglycerol-3-phosphate O-acyltransferase (EC 2.3.1.51), encoded by 367928.17.peg.1099 or 367928.17.peg.203. MetaNetX MNXR94334.
- CTP + H+ + 1,2-dioctadecanoyl-sn-glycerol 3-phosphate -> CDP-1,2-dioctadecanoylglycerol + Diphosphate in the cytosol. CDP-diacylglycerol synthetase (n-C18:0) (EC 2.7.7.41), encoded by 367928.17.peg.843. MetaNetX MNXR82154.
- CDP-1,2-dioctadecanoylglycerol + Glycerol 3-phosphate -> CMP + H+ + Phosphatidylglycerophosphate (dioctadecanoyl, n-C18:0) in the cytosol. Phosphatidylglycerol synthase (n-C18:0) (EC 2.7.8.5), encoded by 367928.17.peg.859 or 367928.17.peg.1111 or 367928.17.peg.854. MetaNetX MNXR69698.
- Phosphatidylglycerophosphate (dioctadecanoyl, n-C18:0) + H2O -> Phosphatidylglycerol (dioctadecanoyl, n-C18:0) + phosphate in the cytosol. phosphatidylglycerol phosphate phosphatase (n-C18:0) (EC 3.1.3.27), no gene assigned. MetaNetX MNXR69686.
- CDP-1,2-dioctadecanoylglycerol + L-serine -> CMP + H+ + phosphatidylserine (dioctadecanoyl, n-C18:0) in the cytosol. Phosphatidylserine syntase (n-C18:0) (EC 2.7.8.8), no gene assigned. MetaNetX MNXR69817.
- phosphatidylserine (dioctadecanoyl, n-C18:0) + H+ -> phosphatidylethanolamine (dioctadecanoyl, n-C18:0) + CO2 in the cytosol. Phosphatidylserine decarboxylase (n-C18:0) (EC 4.1.1.65), no gene assigned. MetaNetX MNXR69806.
- Octadecanoyl-ACP (n-C18:0ACP) + 1-octadecanoyl-sn-glycerol 3-phosphate -> acyl carrier protein + 1,2-dioctadecanoyl-sn-glycerol 3-phosphate in the cytosol. 1-octadecanoyl-sn-glycerol 3-phosphate O-acyltransferase (n-C18:0) (EC 2.3.1.51), encoded by 367928.17.peg.1099 or 367928.17.peg.203. MetaNetX MNXR81586.
- 1-octadecanoyl-sn-glycerol 3-phosphate + H2O -> Glycerol 3-phosphate + H+ + octadecanoate (n-C18:0) in the cytosol. Lysophospholipase L1 (2-acylglycerophosphotidate, n-C18:0) (EC 3.1.1.5), encoded by 367928.17.peg.46. MetaNetX MNXR69336.
- Glycerol 3-phosphate + NAD+ <-> Dihydroxyacetone phosphate + H+ + NADH in the cytosol. Glycerol-3-Phosphate Dehydrogenase (NAD) (EC 1.1.1.94), encoded by 367928.17.peg.204. MetaNetX MNXR2438.
- 1-acyl-sn-glycerol 3-phosphate(2-) + H2O -> laurate + Glycerol 3-phosphate + H+ in the cytosol. Lysophospholipase L1 (2-acylglycerophosphotidate, n-C12:0) (EC 3.1.1.5), encoded by 367928.17.peg.46. MetaNetX MNXR3269.
- 1-tetradecanoyl-sn-glycerol 3-phosphate + H2O -> tetradecanoate (n-C14:0) + Glycerol 3-phosphate + H+ in the cytosol. Lysophospholipase L1 (2-acylglycerophosphotidate, n-C14:0) (EC 3.1.1.5), encoded by 367928.17.peg.46. MetaNetX MNXR3270.
- 1-tetradec-7-enoyl-sn-glycerol 3-phosphate + H2O -> tetradecenoate (n-C14:1) + Glycerol 3-phosphate + H+ in the cytosol. Lysophospholipase L1 (2-acylglycerophosphotidate, n-C14:1) (EC 3.1.1.5), encoded by 367928.17.peg.46. MetaNetX MNXR69333.
- 1-hexadecanoyl-sn-glycerol 3-phosphate + H2O -> Glycerol 3-phosphate + H+ + Hexadecanoate (n-C16:0) in the cytosol. Lysophospholipase L1 (2-acylglycerophosphotidate, n-C16:0) (EC 3.1.1.5), encoded by 367928.17.peg.46. MetaNetX MNXR69334.
- 1-hexadec-9-enoyl-sn-glycerol 3-phosphate + H2O -> Glycerol 3-phosphate + H+ + Hexadecenoate (n-C16:1) in the cytosol. Lysophospholipase L1 (2-acylglycerophosphotidate, n-C16:1) (EC 3.1.1.5), encoded by 367928.17.peg.46. MetaNetX MNXR80380.
- 1-octadec-11-enoyl-sn-glycerol 3-phosphate + H2O -> Glycerol 3-phosphate + H+ + octadecenoate (n-C18:1) in the cytosol. Lysophospholipase L1 (2-acylglycerophosphotidate, n-C18:1) (EC 3.1.1.5), encoded by 367928.17.peg.46. MetaNetX MNXR69337.
- 1-Acyl-sn-glycero-3-phosphoethanolamine (n-C12:0) + H2O -> laurate + sn-Glycero-3-phosphoethanolamine + H+ in the cytosol. Lysophospholipase L1 (2-acylglycerophosphoethanolamine, n-C12:0) (EC 3.1.1.5), encoded by 367928.17.peg.46. MetaNetX MNXR94194.
- sn-Glycero-3-phosphoethanolamine + H2O -> Ethanolamine + Glycerol 3-phosphate + H+ in the cytosol. Glycerophosphodiester phosphodiesterase (Glycerophosphoethanolamine) (EC 3.1.4.46), encoded by 367928.17.peg.136. MetaNetX MNXR2803.
- 1-Acyl-sn-glycero-3-phosphoethanolamine (n-C14:0) + H2O -> sn-Glycero-3-phosphoethanolamine + H+ + tetradecanoate (n-C14:0) in the cytosol. Lysophospholipase L1 (2-acylglycerophosphoethanolamine, n-C14:0) (EC 3.1.1.5), encoded by 367928.17.peg.46. MetaNetX MNXR3277.
- 1-Acyl-sn-glycero-3-phosphoethanolamine (n-C14:1) + H2O -> sn-Glycero-3-phosphoethanolamine + H+ + tetradecenoate (n-C14:1) in the cytosol. Lysophospholipase L1 (2-acylglycerophosphoethanolamine, n-C14:1) (EC 3.1.1.5), encoded by 367928.17.peg.46. MetaNetX MNXR94195.
- 1-Acyl-sn-glycero-3-phosphoethanolamine (n-C16:0) + H2O -> sn-Glycero-3-phosphoethanolamine + H+ + Hexadecanoate (n-C16:0) in the cytosol. Lysophospholipase L1 (2-acylglycerophosphoethanolamine, n-C16:0) (EC 3.1.1.5), encoded by 367928.17.peg.46. MetaNetX MNXR3279.
- 1-Acyl-sn-glycero-3-phosphoethanolamine (n-C16:1) + H2O -> sn-Glycero-3-phosphoethanolamine + H+ + Hexadecenoate (n-C16:1) in the cytosol. Lysophospholipase L1 (2-acylglycerophosphoethanolamine, n-C16:1) (EC 3.1.1.5), encoded by 367928.17.peg.46. MetaNetX MNXR94196.
- 1-Acyl-sn-glycero-3-phosphoethanolamine (n-C18:0) + H2O -> sn-Glycero-3-phosphoethanolamine + H+ + octadecanoate (n-C18:0) in the cytosol. Lysophospholipase L1 (2-acylglycerophosphoethanolamine, n-C18:0) (EC 3.1.1.5), encoded by 367928.17.peg.46. MetaNetX MNXR80382.
- 1-Acyl-sn-glycero-3-phosphoethanolamine (n-C18:1) + H2O -> sn-Glycero-3-phosphoethanolamine + H+ + octadecenoate (n-C18:1) in the cytosol. Lysophospholipase L1 (2-acylglycerophosphoethanolamine, n-C18:1) (EC 3.1.1.5), encoded by 367928.17.peg.46. MetaNetX MNXR80383.
- 1-Acyl-sn-glycero-3-phosphoglycerol (n-C12:0) + H2O -> laurate + Glycerophosphoglycerol + H+ in the cytosol. Lysophospholipase L1 (2-acylglycerophosphoglycerol, n-C12:0) (EC 3.1.1.5), encoded by 367928.17.peg.46. MetaNetX MNXR94197.
- Glycerophosphoglycerol + H2O -> Glycerol 3-phosphate + Glycerol + H+ in the cytosol. Glycerophosphodiester phosphodiesterase (Glycerophosphoglycerol) (EC 3.1.4.46), encoded by 367928.17.peg.136. MetaNetX MNXR69183.
- 1-Acyl-sn-glycero-3-phosphoglycerol (n-C14:0) + H2O -> Glycerophosphoglycerol + H+ + tetradecanoate (n-C14:0) in the cytosol. Lysophospholipase L1 (2-acylglycerophosphoglycerol, n-C14:0) (EC 3.1.1.5), encoded by 367928.17.peg.46. MetaNetX MNXR94198.
- 1-Acyl-sn-glycero-3-phosphoglycerol (n-C14:1) + H2O -> Glycerophosphoglycerol + H+ + tetradecenoate (n-C14:1) in the cytosol. Lysophospholipase L1 (2-acylglycerophosphoglycerol, n-C14:1) (EC 3.1.1.5), encoded by 367928.17.peg.46. MetaNetX MNXR94199.
- 1-Acyl-sn-glycero-3-phosphoglycerol (n-C16:0) + H2O -> Glycerophosphoglycerol + H+ + Hexadecanoate (n-C16:0) in the cytosol. Lysophospholipase L1 (2-acylglycerophosphoglycerol, n-C16:0) (EC 3.1.1.5), encoded by 367928.17.peg.46. MetaNetX MNXR94200.
- 1-Acyl-sn-glycero-3-phosphoglycerol (n-C16:1) + H2O -> Glycerophosphoglycerol + H+ + Hexadecenoate (n-C16:1) in the cytosol. Lysophospholipase L1 (2-acylglycerophosphoglycerol, n-C16:1) (EC 3.1.1.5), encoded by 367928.17.peg.46. MetaNetX MNXR94201.
- 1-Acyl-sn-glycero-3-phosphoglycerol (n-C18:0) + H2O -> Glycerophosphoglycerol + H+ + octadecanoate (n-C18:0) in the cytosol. Lysophospholipase L1 (2-acylglycerophosphoglycerol, n-C18:0) (EC 3.1.1.5), encoded by 367928.17.peg.46. MetaNetX MNXR94202.
- 1-Acyl-sn-glycero-3-phosphoglycerol (n-C18:1) + H2O -> Glycerophosphoglycerol + H+ + octadecenoate (n-C18:1) in the cytosol. Lysophospholipase L1 (2-acylglycerophosphoglycerol, n-C18:1) (EC 3.1.1.5), encoded by 367928.17.peg.46. MetaNetX MNXR69346.
- 2-dodecanoyl-sn-glycerol 3-phosphate + H2O -> laurate + Glycerol 3-phosphate + 2 H+ in the cytosol. Lysophospholipase L2 (2-acylglycerophosphotidate, n-C12:0) (EC 3.1.1.5), encoded by 367928.17.peg.46. MetaNetX MNXR69347.
- 2-tetradecanoyl-sn-glycerol 3-phosphate + H2O -> Glycerol 3-phosphate + 2 H+ + tetradecanoate (n-C14:0) in the cytosol. Lysophospholipase L2 (2-acylglycerophosphotidate, n-C14:0) (EC 3.1.1.5), encoded by 367928.17.peg.46. MetaNetX MNXR69348.
- 2-tetradec-7-enoyl-sn-glycerol 3-phosphate + H2O -> Glycerol 3-phosphate + 2 H+ + tetradecenoate (n-C14:1) in the cytosol. Lysophospholipase L2 (2-acylglycerophosphotidate, n-C14:1) (EC 3.1.1.5), encoded by 367928.17.peg.46. MetaNetX MNXR69349.
- 2-hexadecanoyl-sn-glycerol 3-phosphate + H2O -> Glycerol 3-phosphate + 2 H+ + Hexadecanoate (n-C16:0) in the cytosol. Lysophospholipase L2 (2-acylglycerophosphotidate, n-C16:0) (EC 3.1.1.5), encoded by 367928.17.peg.46. MetaNetX MNXR83224.
- 2-hexadec-9-enoyl-sn-glycerol 3-phosphate + H2O -> Glycerol 3-phosphate + 2 H+ + Hexadecenoate (n-C16:1) in the cytosol. Lysophospholipase L2 (2-acylglycerophosphotidate, n-C16:1) (EC 3.1.1.5), encoded by 367928.17.peg.46. MetaNetX MNXR80385.
- 2-octadecanoyl-sn-glycerol 3-phosphate + H2O -> Glycerol 3-phosphate + 2 H+ + octadecanoate (n-C18:0) in the cytosol. Lysophospholipase L2 (2-acylglycerophosphotidate, n-C18:0) (EC 3.1.1.5), encoded by 367928.17.peg.46. MetaNetX MNXR83225.
- 2-octadec-11-enoyl-sn-glycerol 3-phosphate + H2O -> Glycerol 3-phosphate + 2 H+ + octadecenoate (n-C18:1) in the cytosol. Lysophospholipase L2 (2-acylglycerophosphotidate, n-C18:1) (EC 3.1.1.5), encoded by 367928.17.peg.46. MetaNetX MNXR69352.
- 2-Acyl-sn-glycero-3-phosphoethanolamine (n-C12:0) + H2O -> laurate + sn-Glycero-3-phosphoethanolamine + H+ in the cytosol. Lysophospholipase L2 (2-acylglycerophosphoethanolamine, n-C12:0) (EC 3.1.1.5), encoded by 367928.17.peg.46. MetaNetX MNXR94217.
- 2-Acyl-sn-glycero-3-phosphoethanolamine (n-C14:0) + H2O -> sn-Glycero-3-phosphoethanolamine + H+ + tetradecanoate (n-C14:0) in the cytosol. Lysophospholipase L2 (2-acylglycerophosphoethanolamine, n-C14:0) (EC 3.1.1.5), encoded by 367928.17.peg.46. MetaNetX MNXR3312.
- 2-Acyl-sn-glycero-3-phosphoethanolamine (n-C14:1) + H2O -> sn-Glycero-3-phosphoethanolamine + H+ + tetradecenoate (n-C14:1) in the cytosol. Lysophospholipase L2 (2-acylglycerophosphoethanolamine, n-C14:1) (EC 3.1.1.5), encoded by 367928.17.peg.46. MetaNetX MNXR94218.
- 2-Acyl-sn-glycero-3-phosphoethanolamine (n-C16:0) + H2O -> sn-Glycero-3-phosphoethanolamine + H+ + Hexadecanoate (n-C16:0) in the cytosol. Lysophospholipase L2 (2-acylglycerophosphoethanolamine, n-C16:0) (EC 3.1.1.5), encoded by 367928.17.peg.46. MetaNetX MNXR69370.
- 2-Acyl-sn-glycero-3-phosphoethanolamine (n-C16:1) + H2O -> sn-Glycero-3-phosphoethanolamine + H+ + Hexadecenoate (n-C16:1) in the cytosol. Lysophospholipase L2 (2-acylglycerophosphoethanolamine, n-C16:1) (EC 3.1.1.5), encoded by 367928.17.peg.46. MetaNetX MNXR94219.
- 2-Acyl-sn-glycero-3-phosphoethanolamine (n-C18:0) + H2O -> sn-Glycero-3-phosphoethanolamine + H+ + octadecanoate (n-C18:0) in the cytosol. Lysophospholipase L2 (2-acylglycerophosphoethanolamine, n-C18:0) (EC 3.1.1.5), encoded by 367928.17.peg.46. MetaNetX MNXR69371.
- 2-Acyl-sn-glycero-3-phosphoethanolamine (n-C18:1) + H2O -> sn-Glycero-3-phosphoethanolamine + H+ + octadecenoate (n-C18:1) in the cytosol. Lysophospholipase L2 (2-acylglycerophosphoethanolamine, n-C18:1) (EC 3.1.1.5), encoded by 367928.17.peg.46. MetaNetX MNXR94220.
- 2-Acyl-sn-glycero-3-phosphoglycerol (n-C12:0) + H2O -> laurate + Glycerophosphoglycerol + H+ in the cytosol. Lysophospholipase L2 (2-acylglycerophosphoglycerol, n-C12:0) (EC 3.1.1.5), encoded by 367928.17.peg.46. MetaNetX MNXR94221.
- 2-Acyl-sn-glycero-3-phosphoglycerol (n-C14:0) + H2O -> Glycerophosphoglycerol + H+ + tetradecanoate (n-C14:0) in the cytosol. Lysophospholipase L2 (2-acylglycerophosphoglycerol, n-C14:0) (EC 3.1.1.5), encoded by 367928.17.peg.46. MetaNetX MNXR94222.
- 2-Acyl-sn-glycero-3-phosphoglycerol (n-C14:1) + H2O -> Glycerophosphoglycerol + H+ + tetradecenoate (n-C14:1) in the cytosol. Lysophospholipase L2 (2-acylglycerophosphoglycerol, n-C14:1) (EC 3.1.1.5), encoded by 367928.17.peg.46. MetaNetX MNXR94223.
- 2-Acyl-sn-glycero-3-phosphoglycerol (n-C16:0) + H2O -> Glycerophosphoglycerol + H+ + Hexadecanoate (n-C16:0) in the cytosol. Lysophospholipase L2 (2-acylglycerophosphoglycerol, n-C16:0) (EC 3.1.1.5), encoded by 367928.17.peg.46. MetaNetX MNXR94224.
- 2-Acyl-sn-glycero-3-phosphoglycerol (n-C16:1) + H2O -> Glycerophosphoglycerol + H+ + Hexadecenoate (n-C16:1) in the cytosol. Lysophospholipase L2 (2-acylglycerophosphoglycerol, n-C16:1) (EC 3.1.1.5), encoded by 367928.17.peg.46. MetaNetX MNXR94225.
- 2-Acyl-sn-glycero-3-phosphoglycerol (n-C18:0) + H2O -> Glycerophosphoglycerol + H+ + octadecanoate (n-C18:0) in the cytosol. Lysophospholipase L2 (2-acylglycerophosphoglycerol, n-C18:0) (EC 3.1.1.5), encoded by 367928.17.peg.46. MetaNetX MNXR94226.
- 2-Acyl-sn-glycero-3-phosphoglycerol (n-C18:1) + H2O -> Glycerophosphoglycerol + H+ + octadecenoate (n-C18:1) in the cytosol. Lysophospholipase L2 (2-acylglycerophosphoglycerol, n-C18:1) (EC 3.1.1.5), encoded by 367928.17.peg.46. MetaNetX MNXR94227.